Lactobacillus reuteri strain 111v (Tjmoutinho/Lactobacillus): Primary bile acid biosynthesis
Organism: Limosilactobacillus reuteri
6 reactions and 3 genes.
The model file names no subsystems; reactions are grouped by the subsystem or pathway that their identifiers have in BiGG, VMH, KEGG or MetaCyc, so a group may be only a fragment of its pathway.

1. chenodeoxycholoyltaurine amidohydrolase (rxn02796_c), EC 3.5.1.24, 3.5.1.74
   H2O + Taurochenodeoxycholate ⇌ Taurine + Chenodiol  (cytosol)
   Genes: 1598_._329_._peg_._411 or 1598_._329_._peg_._895

2. Taurocholate amidohydrolase (rxn02015_c), EC 3.5.1.24
   H2O + Taurocholate ⇌ Taurine + Cholate  (cytosol)
   Genes: 1598_._329_._peg_._411 or 1598_._329_._peg_._895

3. Glycocholate amidohydrolase (rxn04068_c), EC 3.5.1.24
   H2O + Glycocholate ⇌ Glycine + Cholate  (cytosol)
   Genes: 1598_._329_._peg_._411 or 1598_._329_._peg_._895

4. Glycochenodeoxycholate amidohydrolase (rxn02795_c), EC 3.5.1.24
   H2O + Glycochenodeoxycholate ⇌ Glycine + Chenodiol  (cytosol)
   Genes: 1598_._329_._peg_._411 or 1598_._329_._peg_._895

5. 3alpha,7alpha,12alpha,24-tetrahydroxy-5beta-cholestanoyl-CoA:NAD+ oxidoreductase (rxn03289_c), EC 1.1.1.35
   NAD + 3alpha,7alpha,12alpha,24-Tetrahydroxy-5beta-cholestanoyl-CoA ⇌ NADH + H+ + 3alpha,7alpha,12alpha-Trihydroxy-5beta-24-oxocholestanoyl-CoA  (cytosol)
   Genes: 1598_._329_._peg_._184

6. 3alpha,7alpha,24-trihydroxy-5beta-cholestanoyl-CoA:NAD+ oxidoreductase (rxn03287_c), EC 1.1.1.35
   NAD + 3alpha,7alpha,24-Trihydroxy-5beta-cholestanoyl-CoA ⇌ NADH + H+ + 3alpha,7alpha-Dihydroxy-5beta-24-oxocholestanoyl-CoA  (cytosol)
   Genes: 1598_._329_._peg_._184

Genes: 1598_._329_._peg_._411, 1598_._329_._peg_._895, 1598_._329_._peg_._184